Glutamate metabolism in Escherichia coli TW09109
Subsystem of AGORA2 Escherichia coli TW09109, a genome-scale metabolic model of Escherichia coli TW09109, version 2.01. It holds 10 reactions and 16 genes.

1. glutamate racemase, EC 5.1.1.3
   D-Glutamate ⇌ L-glutamate  (cytosol)
   Genes: 1005520.3.5315.peg

2. 4-aminobutyrate transaminase, EC 2.6.1.19
   4-Aminobutanoate + 2-Oxoglutarate ⇌ L-glutamate + Succinic semialdehyde  (cytosol)
   Genes: ECTW09109_RS08050 or ECTW09109_RS16070

3. L-Alanine Transaminase, EC 2.6.1.2
   2-Oxoglutarate + L-alanine ⇌ L-glutamate + Pyruvate  (cytosol)
   Genes: 1005520.3.3481.peg

4. Glutamine Synthetase, EC 6.3.1.2
   ATP + L-glutamate + Ammonium → ADP + L-glutamine + H+ + phosphate  (cytosol)
   Genes: 1005520.3.5334_18.peg

5. glutaminase, EC 1.4.1.13, 1.4.7.1, 3.5.1.2, 3.5.1.38, 4.3.3.6, 6.3.4.2, 6.3.5.2, 6.3.5.4, 6.3.5.5
   L-glutamine + H2O → L-glutamate + Ammonium  (cytosol)
   Genes: 1005520.3.2385.peg or 1005520.3.751.peg

6. Glutamate Decarboxylase, EC 4.1.1.15
   L-glutamate + H+ → 4-Aminobutanoate + CO2  (cytosol)
   Genes: ECTW09109_RS15075 or ECTW09109_RS21590 or ECTW09109_RS0128560

7. L-Glutamate:NADP+ oxidoreductase (transaminating), EC 1.4.1.13
   2 L-glutamate + NADP+ ⇌ 2-Oxoglutarate + L-glutamine + H+ + NADPH  (cytosol)
   Genes: (ECTW09109_RS05290 or ECTW09109_RS08370) and ECTW09109_RS05295

8. glutamate synthase (NADH2), EC 1.4.1.13
   2-Oxoglutarate + L-glutamine + H+ + NADH → 2 L-glutamate + NAD+  (cytosol)
   Genes: 1005520.3.4526_1.peg or 1005520.3.4527_2.peg

9. 1-pyrroline-5-carboxylate dehydrogenase, EC 1.5.1.12
   1-Pyrroline-5-carboxylate + 2 H2O + NAD+ → L-glutamate + H+ + NADH  (cytosol)
   Genes: ECTW09109_RS18445

10. 1-pyrroline-5-carboxylate dehydrogenase, EC 1.5.1.12
   L-Glutamate 5-semialdehyde + H2O + NAD+ → L-glutamate + 2 H+ + NADH  (cytosol)
   Genes: ECTW09109_RS18445

Genes: ECTW09109_RS08050, ECTW09109_RS16070, 1005520.3.3481.peg, 1005520.3.5334_18.peg, ECTW09109_RS15075, ECTW09109_RS21590, ECTW09109_RS0128560, 1005520.3.2385.peg, 1005520.3.751.peg, ECTW09109_RS05290, ECTW09109_RS08370, ECTW09109_RS05295, 1005520.3.5315.peg, 1005520.3.4526_1.peg, 1005520.3.4527_2.peg, ECTW09109_RS18445